# Cardiolipin Biosynthesis CL(20:3(11Z,14Z,17Z)/16:1(9Z)/20:3(11Z,14Z,17Z)/22:6(4Z,7Z,10Z,13Z,16Z,19Z)) (SMP0236309)

Organism: Homo sapiens
Category: Metabolite Pathway / Metabolic

## Reactions among these elements
1. Dihydroxyacetone phosphate + NADH => Glycerol 3-phosphate + NAD; catalysed by Glycerol-3-phosphate dehydrogenase [NAD(+)], cytoplasmic (GPD1)

## Proteins
Glycerol-3-phosphate dehydrogenase [NAD(+)], cytoplasmic (GPD1, P21695); 1-Acyl-sn-glycerol-3-phosphate acyltransferase epsilon (AGPAT5, Q9NUQ2); Phosphatidate cytidylyltransferase 2 (CDS2, O95674); CDP-diacylglycerol--glycerol-3-phosphate 3-phosphatidyltransferase, mitochondrial (PGS1, Q32NB8); Phosphatidylglycerophosphatase and protein-tyrosine phosphatase 1 (PTPMT1, Q8WUK0); Cardiolipin synthase (CRLS1, Q9UJA2); Glycerol-3-phosphate acyltransferase

## Genes in the diagram
GPAM

## Metabolites
Coenzyme A; Cytidine monophosphate; Cytidine triphosphate; Dihydroxyacetone phosphate; Eicosatrienoyl-CoA; Glycerol 3-phosphate; Hydrogen Ion; NAD; NADH; Palmitoleyl-CoA; PG(16:0/16:0); Phosphate; Pyrophosphate; Water

## Description
Cardiolipin (CL) is an important component of the inner mitochondrial membrane where it constitutes about 20% of the total lipid composition. It is essential for the optimal function of numerous enzymes that are involved in mitochondrial energy metabolism (Wikipedia). Cardiolipin biosynthesis occurs mainly in the mitochondria, but there also exists an alternative synthesis route for CDP-diacylglycerol that takes place in the endoplasmic reticulum. This second route may supplement this pathway. All membrane-localized enzymes are coloured dark green in the image. First, dihydroxyacetone phosphate (or glycerone phosphate) from glycolysis is used by the cytosolic enzyme glycerol-3-phosphate dehydrogenase [NAD(+)] to synthesize sn-glycerol 3-phosphate. Second, the mitochondrial outer membrane enzyme glycerol-3-phosphate acyltransferase esterifies an acyl-group to the sn-1 position of sn-glycerol 3-phosphate to form 1-acyl-sn-glycerol 3-phosphate (lysophosphatidic acid or LPA). Third, the enzyme 1-acyl-sn-glycerol-3-phosphate acyltransferase converts LPA into phosphatidic acid (PA or 1,2-diacyl-sn-glycerol 3-phosphate) by esterifying an acyl-group to the sn-2 position of the glycerol backbone. PA is then transferred to the inner mitochondrial membrane to continue cardiolipin synthesis. Fourth, magnesium-dependent phosphatidate cytidylyltransferase catalyzes the conversion of PA into CDP-diacylglycerol. Fifth, CDP-diacylglycerol--glycerol-3-phosphate 3-phosphatidyltransferase synthesizes phosphatidylglycerophosphate (PGP). Sixth, phosphatidylglycerophosphatase and protein-tyrosine phosphatase dephosphorylates PGP to form phosphatidylglycerol (PG). Last, cardiolipin synthase catalyzes the synthesis of cardiolipin by transferring a phosphatidyl group from a second CDP-diacylglycerol to PG. It requires a divalent metal cation cofactor.

## References
PMID 16678169, PMID 21173190, PMID 22409430, PMID 18238778, PMID 16460752, PMID 24549054, PMID 7772607, PMID 14702039, PMID 17974005